One subsystem of . (ModelSEED/MicrobiomeNotebooks), a genome-scale metabolic model of Hoylesella buccalis ATCC 35310: 14 reactions and 15 genes.
The model file names no subsystems; reactions are grouped by the subsystem or pathway that their identifiers have in BiGG, VMH, KEGG or MetaCyc, so a group may be only a fragment of its pathway.

- L-Glutamine + Chorismate ⇌ L-Glutamate + ADC in the cytosol. chorismate:L-glutamine aminotransferase (EC 2.6.1.85), encoded by NPJBCH_07500 and NPJBCH_07495.
- ATP + L-Glutamate + Dihydropteroate → ADP + Phosphate + H+ + Dihydrofolate in the cytosol. 7,8-dihydropteroate:L-glutamate ligase (ADP-forming) (EC 6.3.2.12, 6.3.2.17), encoded by NPJBCH_01485 and NPJBCH_01485.
- ATP + L-Glutamate + Tetrahydrofolate → ADP + Phosphate + H+ + THF-L-glutamate in the cytosol. Tetrahydrofolate:L-glutamate gamma-ligase (ADP-forming) (EC 6.3.2.17), encoded by NPJBCH_01485.
- ADC → Pyruvate + H+ + ABEE in the cytosol. 4-amino-4-deoxychorismate pyruvate-lyase (EC 4.1.3.38), encoded by NPJBCH_00645 or NPJBCH_07505.
- ABEE + 2-Amino-4-hydroxy-6-hydroxymethyl-7-8-dihydropteridinediphosphate → PPi + H+ + Dihydropteroate in the cytosol. 2-amino-4-hydroxy-6-hydroxymethyl-7,8-dihydropteridine-diphosphate:4-aminobenzoate 2-amino-4-hydroxydihydropteridine-6-methenyltransferase (EC 2.5.1.15), encoded by NPJBCH_07940 or NPJBCH_03980 or NPJBCH_05040.
- ABEE + 6-hydroxymethyl dihydropterin ⇌ H2O + Dihydropteroate in the cytosol. 2-amino-4-hydroxy-6-hydroxymethyl-7,8-dihydropteridine:4-aminobenzoate 2-amino-4-hydroxydihydropteridine-6-methenyltransferase (EC 2.5.1.15), encoded by NPJBCH_07940 or NPJBCH_03980 or NPJBCH_05040.
- H2O + GTP → Formamidopyrimidine nucleoside triphosphate in the cytosol. GTP 8,9-hydrolase (EC 3.5.4.16), encoded by NPJBCH_05170.
- H2O + Formamidopyrimidine nucleoside triphosphate ⇌ Formate + H+ + 2,5-Diaminopyrimidine nucleoside triphosphate in the cytosol. formamidopyrimidine nucleoside triphosphate amidohydrolase (EC 3.5.4.16), encoded by NPJBCH_05170.
- 2,5-Diaminopyrimidine nucleoside triphosphate ⇌ 2,5-Diamino-6-(5'-triphosphoryl-3',4'-trihydroxy-2'-oxopentyl)- amino-4-oxopyrimidine in the cytosol. 2,5-Diaminopyrimidine nucleoside triphosphate mutase (EC 3.5.4.16), encoded by NPJBCH_05170.
- 2,5-Diamino-6-(5'-triphosphoryl-3',4'-trihydroxy-2'-oxopentyl)- amino-4-oxopyrimidine → H2O + 7,8-Dihydroneopterin 3'-triphosphate in the cytosol. 2-Amino-4-hydroxy-6-(erythro-1,2,3-trihydroxypropyl) dihydropteridine triphosphate hydrolase (EC 3.5.4.16), encoded by NPJBCH_05170 or NPJBCH_05770.
- 3 H2O + 7,8-Dihydroneopterin 3'-triphosphate → 3 Phosphate + 3 H+ + Dihydroneopterin in the cytosol. 2-Amino-4-hydroxy-6-(erythro-1,2,3-trihydroxypropyl) dihydropteridine triphosphate phosphohydrolase (alkaline optimum) (EC 3.1.3.1), encoded by NPJBCH_01775 or NPJBCH_05835 or NPJBCH_08385.
- Dihydroneopterin ⇌ Glycolaldehyde + 6-hydroxymethyl dihydropterin in the cytosol. 2-amino-4-hydroxy-6-(D-erythro-1,2,3-trihydroxypropyl)-7,8-dihydropteridine glycolaldehyde-lyase (EC 4.1.2.25), encoded by NPJBCH_14490.
- ATP + 6-hydroxymethyl dihydropterin → AMP + H+ + 2-Amino-4-hydroxy-6-hydroxymethyl-7-8-dihydropteridinediphosphate in the cytosol. ATP:2-amino-4-hydroxy-6-hydroxymethyl-7,8-dihydropteridine 6'-pyrophosphotransferase (EC 2.7.6.3), encoded by NPJBCH_03980 or NPJBCH_05040.
- 2 NADP + Base Q ⇌ 2 NADPH + 3 H+ + 7-Cyano-7-deazaguanine in the cytosol. 7-aminomethyl-7-carbaguanine:NADP+ oxidoreductase (EC 1.7.1.13), encoded by NPJBCH_13995.

Genes: NPJBCH_07940, NPJBCH_03980, NPJBCH_05040, NPJBCH_14490, NPJBCH_05170, NPJBCH_05770, NPJBCH_01775, NPJBCH_05835, NPJBCH_08385, NPJBCH_00645, NPJBCH_07505, NPJBCH_07500, NPJBCH_07495, NPJBCH_01485, NPJBCH_13995

Subsystem: Folate biosynthesis